One subsystem of Anaeromyxobacter dehalogenans 2CP-C (ModelSEED/ProjectNotebooks), a genome-scale metabolic model of Anaeromyxobacter dehalogenans: 21 reactions and 21 genes.
The model file names no subsystems; reactions are grouped by the subsystem or pathway that their identifiers have in BiGG, VMH, KEGG or MetaCyc, so a group may be only a fragment of its pathway.

reaction | equation | compartment | EC | gene rule | PMID
L-Valine:2-oxoglutarate aminotransferase | 2-Oxoglutarate + L-Valine <=> L-Glutamate + 3-Methyl-2-oxobutanoate | cytosol | 2.6.1.42, 2.6.1.6 | peg_2646 or peg_1049 or peg_3417 | -
L-Leucine:2-oxoglutarate aminotransferase | 2-Oxoglutarate + L-Leucine <=> L-Glutamate + 4MOP | cytosol | 2.6.1.42, 2.6.1.6, 2.6.1.67 | peg_2646 or peg_1049 or peg_3417 | -
L-Isoleucine:2-oxoglutarate aminotransferase | L-Isoleucine + 2-Oxoglutarate <=> L-Glutamate + 3MOP | cytosol | 2.6.1.42 | peg_2646 or peg_1049 or peg_3417 | -
rxn07434 | TPP + 3MOP + H+ => 2-Methyl-1-hydroxybutyl-TPP + CO2 | cytosol | 1.2.4.4 | peg_1821 and peg_1820 | -
rxn07435 | 2-Methyl-1-hydroxybutyl-TPP + Lipoamide <=> S-(2-Methylbutanoyl)-dihydrolipoamide-E + TPP | cytosol | 1.2.4.4 | peg_1821 and peg_1820 | -
rxn07433 | 3-Methyl-1-hydroxybutyl-TPP + Lipoamide <=> S-(3-Methylbutanoyl)-dihydrolipoamide-E + TPP | cytosol | 1.2.4.4 | peg_1821 and peg_1820 | -
rxn07432 | TPP + 4MOP + H+ => 3-Methyl-1-hydroxybutyl-TPP + CO2 | cytosol | 1.2.4.4 | peg_1821 and peg_1820 | -
rxn07431 | 2-Methyl-1-hydroxypropyl-TPP + Lipoamide <=> TPP + S-(2-Methylpropionyl)-dihydrolipoamide | cytosol | 1.2.4.4 | peg_1821 and peg_1820 | -
rxn07430 | TPP + H+ + 3-Methyl-2-oxobutanoate => 2-Methyl-1-hydroxypropyl-TPP + CO2 | cytosol | 1.2.4.4 | peg_1821 and peg_1820 | -
2-methylpropanoyl-CoA:enzyme N6-(dihydrolipoyl)lysine | Isobutyryl-CoA + Dihydrolipoamide <=> S-(2-Methylpropionyl)-dihydrolipoamide + CoA | cytosol | 2.3.1.168 | peg_1819 | -
3-methylbutanoyl-CoA:enzyme N6-(dihydrolipoyl)lysine | Isovaleryl-CoA + Dihydrolipoamide <=> S-(3-Methylbutanoyl)-dihydrolipoamide-E + CoA | cytosol | 2.3.1.168 | peg_1819 | -
(S)-2-methylbutanoyl-CoA:enzyme N6-(dihydrolipoyl)lysine | 2-Methylbutyryl-CoA + Dihydrolipoamide <=> S-(2-Methylbutanoyl)-dihydrolipoamide-E + CoA | cytosol | 2.3.1.168 | peg_1819 | -
(2S,3S)-3-hydroxy-2-methylbutanoyl-CoA:NAD+ oxidoreductase | NAD + 2-methyl-3-hydroxy-butyryl-CoA <=> H+ + NADH + 2-Methylacetoacetyl-CoA | cytosol | 1.1.1.178, 1.1.1.35 | peg_1662 | -
Propanoyl-CoA:acetyl-CoA C-acyltransferase | Propionyl-CoA + Acetyl-CoA <=> 2-Methylacetoacetyl-CoA + CoA | cytosol | 2.3.1.16, 2.3.1.9 | peg_62 or peg_357 | -
(2S,3S)-3-Hydroxy-2-methylbutanoyl-CoA hydro-liase | 2-methyl-3-hydroxy-butyryl-CoA <=> Tiglyl-CoA + H2O | cytosol | 4.2.1.17 | peg_406 or peg_1848 or peg_356 | -
(S)-3-Hydroxyisobutyryl-CoA hydro-lyase | Methacrylyl-CoA + H2O <=> (S)-3-Hydroxyisobutyryl-CoA | cytosol | 4.2.1.17 | peg_406 or peg_1848 | -
(R)-2-Methyl-3-oxopropanoyl-CoA CoA-carbonylmutase | (R)-2-Methyl-3-oxopropanoyl-CoA_C25H36N7O19P3S <=> Succinyl-CoA | cytosol | 5.4.99.2 | peg_1828 or peg_257 | -
(R)-2-Methyl-3-oxopropanoyl-CoA 2-epimerase | (R)-2-Methyl-3-oxopropanoyl-CoA_C25H36N7O19P3S <=> (S)-2-Methyl-3-oxopropanoyl-CoA_C25H36N7O19P3S | cytosol | 5.1.99.1 | peg_4060 | -
(S)-3-Hydroxy-3-methylglutaryl-CoA hydro-lyase | HMG-CoA <=> 3-Methylglutaconyl-CoA + H2O | cytosol | 4.2.1.18 | peg_1640 | -
3-Methylcrotonoyl-CoA:carbon-dioxide ligase (ADP-forming) | ATP + Dimethylacryloyl-CoA + H2CO3 <=> Phosphate + H+ + ADP + 3-Methylglutaconyl-CoA | cytosol | 6.4.1.4 | peg_255 or peg_1641 or peg_2960 | -
Propanoyl-CoA:carbon-dioxide ligase (ADP-forming) | Propionyl-CoA + ATP + H2CO3 => (S)-2-Methyl-3-oxopropanoyl-CoA_C25H36N7O19P3S + Phosphate + H+ + ADP | cytosol | 6.4.1.3 | peg_462 and peg_461 | -

Genes: peg_2646, peg_1049, peg_3417, peg_1662, peg_406, peg_1848, peg_356, peg_1819, peg_1828, peg_257, peg_1821, peg_1820, peg_62, peg_357, peg_4060, peg_1640, peg_462, peg_461, peg_255, peg_1641, peg_2960

Subsystem: Valine, leucine and isoleucine degradation